ModelinRefCondition_asp_L_c (bgoli/cbmpy-dev): Reactions with no subsystem
Organism: an organism or community that the file does not name
47 reactions.

1. BiomassLipid
   0.13211 Digalactosyl-diacylglycerol(n-C16) + 0.009757 Digalactosyl-diacylglycerol(n-C16_1) + 0.00226 Digalactosyl-diacylglycerol(n-C18_0) + 0.002953 Digalactosyl-diacylglycerol(n-C18_1) + 0.002953 Digalactosyl-diacylglycerol(n-C18_1) + 0.033727 Digalactosyl-diacylglycerol(n-C18_2) + 0.073361 Digalactosyl-diacylglycerol(n-C18_3) + 0.000963 Digalactosyl-diacylglycerol(n-C18_3) + 0.00398 Digalactosyl-diacylglycerol(n-C18_4) + 0.192938 1,2-Diacyl-3-beta-D-galactosyl-sn-glycerol (n-C16) + 0.01123 1,2-Diacyl-3-beta-D-galactosyl-sn-glycerol (n-C16_1) + 0.000497 1,2-Diacyl-3-beta-D-galactosyl-sn-glycerol (n-C18_0) + 0.004602 1,2-Diacyl-3-beta-D-galactosyl-sn-glycerol (n-C18_1) + 0.004602 1,2-Diacyl-3-beta-D-galactosyl-sn-glycerol (n-C18_1) + 0.061434 1,2-Diacyl-3-beta-D-galactosyl-sn-glycerol (n-C18_2) + 0.091587 1,2-Diacyl-3-beta-D-galactosyl-sn-glycerol (n-C18_3) + 0.00046 1,2-Diacyl-3-beta-D-galactosyl-sn-glycerol (n-C18_3) + 0.002761 1,2-Diacyl-3-beta-D-galactosyl-sn-glycerol (n-C18_4) + 0.05087 Phosphatidylglycerol (dihexadecanoyl, n-C16_0) + 0.000867 Phosphatidylglycerol (dihexadec-9-enoyl, n-C16_1) + 0.001744 Phosphatidylglycerol (dioctadecanoyl, n-C18_0) + 0.003246 Phosphatidylglycerol (dioctadec-9-enoyl, n-C18_1) + 0.003246 Phosphatidylglycerol (dioctadec-enoyl, n-C18_1) + 0.032967 Phosphatidylglycerol (dioctadec-9-12-dienoyl, n-C18_2) + 6e-06 Phosphatidylglycerol (dioctadec-6-9-12-trienoyl, n-C18_3) + 0.008236 Phosphatidylglycerol (dioctadec-9-12-15-trienoyl, n-C18_3) + 6e-06 Phosphatidylglycerol (dioctadec-6-9-12-15-tetraenoyl, n-C18_4) + 0.151958 Sulfoquinovosyldiacylglycerol (n-C16_0) + 0.017555 Sulfoquinovosyldiacylglycerol (n-C16_1) + 0.003336 Sulfoquinovosyldiacylglycerol (n-C18_0) + 0.01952 Sulfoquinovosyldiacylglycerol (n-C18_1) + 0.01952 Sulfoquinovosyldiacylglycerol (n-C18_1) + 0.051887 Sulfoquinovosyldiacylglycerol (n-C18_2) + 0.001606 Sulfoquinovosyldiacylglycerol (n-C18_3) + 0.002224 Sulfoquinovosyldiacylglycerol (n-C18_3) + 6e-06 Sulfoquinovosyldiacylglycerol (n-C18_4) => Biomass Lipid  (cytosol)

2. BiomassMixo
   4.60008 Biomass Protein [cytosol] + 0.100827 Biomass DNA [cytosol] + 0.530238 Biomass RNA [cytosol] + 0.025228 Biomass Peptidoglycan [periplasm] + 0.025228 Biomass LPS [cytosol] + 0.157195 Biomass Lipid [cytosol] + 0.0684302 Biomass Soluble Pool [cytosol] + 0.232742 Biomass Ion [cytosol] + 0.0109472 Biomass Pigment [cytosol] + 16.8801 ATP [cytosol] + 12.28 H2O [cytosol] => 16.8801 ADP [cytosol] + 16.8801 H+ [cytosol] + 16.8725 Phosphate [cytosol]

3. BiomassHetero
   4.60008 Biomass Protein [cytosol] + 0.100827 Biomass DNA [cytosol] + 0.530238 Biomass RNA [cytosol] + 0.025228 Biomass Peptidoglycan [periplasm] + 0.025228 Biomass LPS [cytosol] + 0.157195 Biomass Lipid [cytosol] + 0.0684302 Biomass Soluble Pool [cytosol] + 0.232742 Biomass Ion [cytosol] + 0.0109472 Biomass Pigment [cytosol] + 17.7001 ATP [cytosol] + 13.1 H2O [cytosol] => 17.7001 ADP [cytosol] + 17.7001 H+ [cytosol] + 17.6925 Phosphate [cytosol]

4. BiomassAuto
   4.60008 Biomass Protein [cytosol] + 0.100827 Biomass DNA [cytosol] + 0.530238 Biomass RNA [cytosol] + 0.025228 Biomass Peptidoglycan [periplasm] + 0.025228 Biomass LPS [cytosol] + 0.157195 Biomass Lipid [cytosol] + 0.0684302 Biomass Soluble Pool [cytosol] + 0.232742 Biomass Ion [cytosol] + 0.0109472 Biomass Pigment [cytosol] + 0.21031 Biomass Glycogen [cytosol] + 31.8401 ATP [cytosol] + 27.24 H2O [cytosol] => 31.8401 ADP [cytosol] + 31.8401 H+ [cytosol] + 31.8325 Phosphate [cytosol]

5. BiomassGlycogen
   Glycogen => Biomass Glycogen  (cytosol)

6. DNA (cytosine-5-)-methyltransferase
   S-Adenosyl-L-methionine + DNA => H+ + S-Adenosyl-L-homocysteine + DNA 5-methylcytosine  (cytosol)

7. hydroxypyruvate reductase (NADH)
   H+ + Nicotinamide adenine dinucleotide - reduced + Hydroxypyruvate => Nicotinamide adenine dinucleotide + (R)-Glycerate  (cytosol)

8. aldehyde dehydrogenase (acetaldehyde, NAD)
   Nicotinamide adenine dinucleotide + H2O + Acetaldehyde <=> 2 H+ + Nicotinamide adenine dinucleotide - reduced + Acetate  (cytosol)

9. ornithine transacetylase reversible
   L-Glutamate + N2-Acetyl-L-ornithine <=> N-Acetyl-L-glutamate + Ornithine  (cytosol)

10. MNXR6118
   dTDPglucose <=> dTDPgalactose  (cytosol)

11. MNXR33817
   CTP + D-Glucose 1-phosphate + H+ => CDPglucose + Diphosphate  (cytosol)

12. acetohydroxy acid isomeroreductase
   H+ + Nicotinamide adenine dinucleotide phosphate - reduced + (S)-2-Acetolactate => Nicotinamide adenine dinucleotide phosphate + (R)-2,3-Dihydroxy-3-methylbutanoate  (cytosol)

13. acetyl-CoA carboxylase, reversible reaction
   ATP + Acetyl-CoA + Bicarbonate <=> ADP + H+ + Malonyl-CoA + Phosphate  (cytosol)

14. BiomassSolubleP
   0.309673 Chlorophyll a + 0.0032588 5-Methyltetrahydrofolate + 0.000782257 Undecaprenyl diphosphate + 0.0985574 Spermidine + 0.0240303 Phylloquinone + 0.00143602 Succinyl-CoA + 0.00326318 5,10-Methylenetetrahydrofolate + 0.0032588 Reduced glutathione + 0.0032588 Heme O + 0.0032588 Heme A + 0.00326362 Protoheme + 0.00326318 Flavin adenine dinucleotide oxidized + 0.0032588 S-Adenosyl-L-methionine + 0.000652738 Nicotinamide adenine dinucleotide - reduced + 0.0261098 Nicotinamide adenine dinucleotide + 0.0048955 Nicotinamide adenine dinucleotide phosphate - reduced + 0.00163188 Nicotinamide adenine dinucleotide phosphate + 0.00407715 Acetyl-CoA + 0.000456918 Malonyl-CoA + 0.00244775 Coenzyme A + 0.00326362 Riboflavin + 0.0032588 Adenosylcobalamin + 0.486189 Putrescine + 0.0032588 10-Formyltetrahydrofolate + 0.00326362 5,6,7,8-Tetrahydrofolate + 0.0032588 chorismate => Biomass Soluble Pool  (cytosol)

15. B-ketotiolase
   2 Acetyl-CoA => Acetoacetyl-CoA + Coenzyme A  (cytosol)

16. thiamine-phosphate kinase
   ATP + Thiamin monophosphate <=> ADP + Thiamine diphosphate  (cytosol)

17. MNXR7081
   5-Guanidino-2-oxopentanoate => 4-Guanidinobutanal + CO2  (cytosol)

18. 1-(5-phosphoribosyl)-5-[(5-phosphoribosylamino)methylideneamino)imidazole-4-carboxamide isomerase (irreversible)
   1-(5-Phosphoribosyl)-5-[(5-phosphoribosylamino)methylideneamino]imidazole-4-carboxamide => 5-[(5-phospho-1-deoxyribulos-1-ylamino)methylideneamino]-1-(5-phosphoribosyl)imidazole-4-carboxamide  (cytosol)

19. ferredoxin_thioredoxin reductase, EC 1.8.7.2
   2 H+ + 2 Reduced ferredoxin + Oxidized thioredoxin => 2 Oxidized ferredoxin + Reduced thioredoxin  (cytosol)

20. 23BDD
   R-Acetoin + Nicotinamide adenine dinucleotide phosphate - reduced + H+ <=> Nicotinamide adenine dinucleotide phosphate + butane-2,3-diol  (cytosol)

21. ketol-acid reductoisomerase (2-Aceto-2-hydroxybutanoate)
   H+ + Nicotinamide adenine dinucleotide phosphate - reduced + (S)-2-Aceto-2-hydroxybutanoate => Nicotinamide adenine dinucleotide phosphate + (R)-2,3-Dihydroxy-3-methylpentanoate  (cytosol)

22. MNXR15637
   5,10-Methenyltetrahydrofolate + N1-(5-Phospho-D-ribosyl)glycinamide + H2O => 2 H+ + 5,6,7,8-Tetrahydrofolate + N2-Formyl-N1-(5-phospho-D-ribosyl)glycinamide  (cytosol)

23. MNXR33992
   H2O + L-Glutamate + H+ + 2,3,4,5-Tetrahydrodipicolinate => LL-2,6-Diaminoheptanedioate + 2-Oxoglutarate  (cytosol)

24. ACONT1
   Citrate <=> H2O + cis-Aconitate  (cytosol)

25. ACONT2
   cis-Aconitate + H2O <=> Isocitrate  (cytosol)

26. shikimate dehydrogenase
   H+ + Nicotinamide adenine dinucleotide phosphate - reduced + 3-Dehydroshikimate => Nicotinamide adenine dinucleotide phosphate + Shikimate  (cytosol)

27. Glycolate oxidase (nadh)
   Nicotinamide adenine dinucleotide + Glycolate => H+ + Nicotinamide adenine dinucleotide - reduced + Glyoxylate  (cytosol)

28. serine-glyoxilate aminotransferase(2)
   L-Alanine + Glyoxylate <=> Pyruvate + Glycine  (cytosol)

29. BiomassProtein
   0.0849442 L-Alanine + 0.050423 L-Arginine + 0.0405602 L-Asparagine + 0.050323 L-Aspartate + 0.00996374 L-Cysteine + 0.0556556 L-Glutamine + 0.0605881 L-Glutamate + 0.0738726 Glycine + 0.018619 L-Histidine + 0.0628011 L-Isoleucine + 0.114131 L-Leucine + 0.0418688 L-Lysine + 0.0196255 L-Methionine + 0.040158 L-Phenylalanine + 0.0513274 L-Proline + 0.0580707 L-Serine + 0.0549512 L-Threonine + 0.0154991 L-Tryptophan + 0.0291865 L-Tyrosine + 0.0674315 L-Valine + 4.32 ATP + 4.32 H2O => 4.32 ADP + 4.32 Phosphate + 4.32 H+ + Biomass Protein  (cytosol)

30. L-alanine dehydrogenase
   H+ + Nicotinamide adenine dinucleotide - reduced + Pyruvate + Ammonium => Nicotinamide adenine dinucleotide + H2O + L-Alanine  (cytosol)

31. Acetyl-CoA ACP transacylase
   acyl carrier protein + Acetyl-CoA <=> Coenzyme A + Acetyl-ACP  (cytosol)

32. Glucose-6-phosphate isomerase (2)
   D-Glucose 6-phosphate <=> D-Fructose 6-phosphate  (cytosol)

33. protochlorophyllide oxidoreductase
   H+ + Nicotinamide adenine dinucleotide phosphate - reduced + Protochlorophyllide => Nicotinamide adenine dinucleotide phosphate + Chlorophyllide a  (cytosol)

34. BiomassIon
   0.726986 potassium + 0.0488094 Ammonium + 0.0325395 magnesium + 0.0193863 Calcium + 0.0292857 Fe2+ + 0.0292857 Fe3+ + 0.0129242 Cu2+ + 0.0130144 Mn2+ + 0.0130157 Molybdate + 0.0130157 Co2+ + 0.0129242 Zinc + 0.0162712 Sulfate + 0.0162712 Phosphate + 0.0162712 Sodium => Biomass Ion  (cytosol)

35. dihydoorotic acid dehydrogenase
   O2 + (S)-Dihydroorotate <=> Hydrogen peroxide + Orotate  (cytosol)

36. threonine-phosphate synthase
   ATP + L-Threonine => ADP + H+ + L-Threonine O-3-phosphate  (cytosol)

37. 3-phosphoshikimate 1-carboxyvinyltransferase, irreversible
   Phosphoenolpyruvate + Shikimate 5-phosphate => Phosphate + 5-O-(1-Carboxyvinyl)-3-phosphoshikimate  (cytosol)

38. BiomassDNA
   0.260952 dATP + 0.23825 dCTP + 0.238944 dGTP + 0.261854 dTTP + 3.36 ATP + 3.36 H2O => 3.36 ADP + 3.36 Phosphate + 3.36 H+ + Diphosphate + Biomass DNA  (cytosol)

39. L-Arginine deiminase
   H2O + L-Arginine => Ammonium + L-Citrulline  (cytosol)

40. BiomassRNA
   2.66686 ATP + 0.259035 UTP + 0.234046 CTP + 0.250058 GTP + 2.41 H2O => 2.41 ADP + 2.41 Phosphate + 2.41 H+ + Diphosphate + Biomass RNA  (cytosol)

41. O-Acetyl-L-homoserine acetate-lyase (adding methanethiol)
   Hydrogen sulfide + O Acetyl L homoserine => H+ + Acetate + L-Homocysteine  (cytosol)

42. BiomassLPS
   Lipid A Disaccharide => Biomass LPS  (cytosol)

43. 3-hydroxyisobutyrate dehydrogenase
   Nicotinamide adenine dinucleotide + 3-Hydroxy-2-methylpropanoate => H+ + Nicotinamide adenine dinucleotide - reduced + (S)-Methylmalonate semialdehyde  (cytosol)

44. BiomassPigment
   0.147453 gamma-Carotene + 0.31261 beta-Carotene + 0.265419 Zeaxanthin + 0.230031 Echinenone + 0.00132253 gamma-Tocopherol + 0.0240463 alpha-Tocopherol + 0.0204399 delta-Tocopherol + 0.00132253 beta-Tocopherol => Biomass Pigment  (cytosol)

45. deoxyadenylate kinase
   ATP + dAMP <=> ADP + dADP  (cytosol)

46. glyceraldehyde-3-phosphate dehydrogenase
   Nicotinamide adenine dinucleotide + Phosphate + Glyceraldehyde 3-phosphate => H+ + Nicotinamide adenine dinucleotide - reduced + 3-Phospho-D-glyceroyl phosphate  (cytosol)

47. dethiobiotin synthase
   ATP + CO2 + 7,8-Diaminononanoate <=> ADP + 3 H+ + Phosphate + Dethiobiotin  (cytosol)